A KEGG organism pathway
Organism: Shewanella sp. YLB-09 (Prokaryotes > Bacteria > other Gammaproteobacteria > Shewanella)
Derived from the reference map by orthology, which does not show that the pathway is active here.
Only part of this genome's gene assignments is listed here.

## Reactions
- Malonyl-[acp] methyl ester => 3-Ketoglutaryl-[acp] methyl ester. Malonyl-[acp] methyl ester + Malonyl-[acyl-carrier protein] <=> 3-Ketoglutaryl-[acp] methyl ester + CO2 + Acyl-carrier protein (R10115, EC 2.3.1.41). Catalysed by 3-oxoacyl-[acyl-carrier-protein] synthase I: fabB (FS418_09900).
- Glutaryl-[acp] methyl ester => 3-Ketopimeloyl-[acp] methyl ester. Glutaryl-[acp] methyl ester + Malonyl-[acyl-carrier protein] <=> 3-Ketopimeloyl-[acp] methyl ester + CO2 + Acyl-carrier protein (R10119, EC 2.3.1.41). Catalysed by 3-oxoacyl-[acyl-carrier-protein] synthase I: fabB.
- Pimeloyl-[acyl-carrier protein] methyl ester => Pimeloyl-[acyl-carrier protein]. Pimeloyl-[acyl-carrier protein] methyl ester + H2O <=> Pimeloyl-[acyl-carrier protein] + Methanol (R09725, EC 3.1.1.85). Catalysed by pimeloyl-[acyl-carrier protein] methyl ester esterase: bioH (FS418_00945), bioH (FS418_02555).
- Dethiobiotin => Biotin. Dethiobiotin + Sulfur donor + 2 S-Adenosyl-L-methionine + 2 e- + 2 H+ <=> Biotin + 2 L-Methionine + 2 5'-Deoxyadenosine (R01078, EC 2.8.1.6). Catalysed by biotin synthase: bioB (FS418_10880).

Name of this pathway: Biotin metabolism - Shewanella sp. YLB-09
KEGG pathway shey00780
Class: Metabolism > Metabolism of cofactors and vitamins

Biotin (vitamin H or vitamin B7) is the essential cofactor of biotin-dependent carboxylases, such as pyruvate carboxylase and acetyl-CoA carboxylase. Mammals cannot synthesize biotin, while in bacteria, fungi, and plants it is synthesized from pimelate thioester through different pathways. In E. coli and many organisms, pimelate thioester is derived from malonyl-ACP. The pathway starts with the methylation to malonyl-ACP methyl ester, followed by the fatty acid chain elongation cycle to form pimeloyl-ACP methyl ester, which is then demethylated to form pimeloyl-ACP. Pimeloyl-ACP is converted to biotin through the final four steps in the biotin bicyclic ring assembly, which are conserved among biotin-producing organisms. In B. subtilis, biotin is derived from pimeloyl-ACP formed by oxidative cleavage of long-chain acyl-ACPs. Some bacteria synthesize biotin from pimeloyl-CoA derived from pimelate. Biotin is covalently attached to biotin-dependent carboxylase by biotin protein ligase, also known as holocarboxylase synthase in mammals, to form an active holocarboxylase. After degradation of the biotinylated carboxylase into biocytin, it is further degraded by biotinidase to release free biotin, which is recycled in holocarboxylase synthesis. Biotin is catabolized by beta-oxidation of the valeric acid side chain or oxidation of sulfur in the heterocyclic ring.
